Cardiolipin Biosynthesis CL(10:0/21:0/24:0/a-25:0) (SMP0600932)

Organism: Rattus norvegicus
Category: Metabolite Pathway / Metabolic
Propagated by homology from SMP0179071

Description:
Cardiolipin (CL) is an important component of the inner mitochondrial membrane where it constitutes about 20% of the total lipid composition. It is essential for the optimal function of numerous enzymes that are involved in mitochondrial energy metabolism (Wikipedia). Cardiolipin biosynthesis occurs mainly in the mitochondria, but there also exists an alternative synthesis route for CDP-diacylglycerol that takes place in the endoplasmic reticulum. This second route may supplement this pathway. All membrane-localized enzymes are coloured dark green in the image. First, dihydroxyacetone phosphate (or glycerone phosphate) from glycolysis is used by the cytosolic enzyme glycerol-3-phosphate dehydrogenase [NAD(+)] to synthesize sn-glycerol 3-phosphate. Second, the mitochondrial outer membrane enzyme glycerol-3-phosphate acyltransferase esterifies an acyl-group to the sn-1 position of sn-glycerol 3-phosphate to form 1-acyl-sn-glycerol 3-phosphate (lysophosphatidic acid or LPA). Third, the enzyme 1-acyl-sn-glycerol-3-phosphate acyltransferase converts LPA into phosphatidic acid (PA or 1,2-diacyl-sn-glycerol 3-phosphate) by esterifying an acyl-group to the sn-2 position of the glycerol backbone. PA is then transferred to the inner mitochondrial membrane to continue cardiolipin synthesis. Fourth, magnesium-dependent phosphatidate cytidylyltransferase catalyzes the conversion of PA into CDP-diacylglycerol. Fifth, CDP-diacylglycerol--glycerol-3-phosphate 3-phosphatidyltransferase synthesizes phosphatidylglycerophosphate (PGP). Sixth, phosphatidylglycerophosphatase and protein-tyrosine phosphatase dephosphorylates PGP to form phosphatidylglycerol (PG). Last, cardiolipin synthase catalyzes the synthesis of cardiolipin by transferring a phosphatidyl group from a second CDP-diacylglycerol to PG. It requires a divalent metal cation cofactor.

References:
PMID 15057822, PMID 22673903, PMID 15489334, PMID 15632090